Methionine and cysteine metabolism in Escherichia coli KTE123
Subsystem of AGORA2 Escherichia coli KTE123, a genome-scale metabolic model of Escherichia coli KTE123, version 2.01. It holds 30 reactions and 42 genes.

reaction | equation | compartment | EC | gene rule | PMID
HSST: homoserine O-succinyltransferase | L-homoserine + Succinyl-CoA → Coenzyme A + O-Succinyl-L-homoserine | cytosol | 2.3.1.46 | 1182712.3.1668.peg | -
SHSL1r: O-succinylhomoserine lyase reversible | L-cysteine + O-Succinyl-L-homoserine ⇌ L-cystathionine + proton + Succinate | cytosol | 4.2.99.9 | A1YA_RS16320 or WP_000197200.1 | -
CYSTL: cystathionine b-lyase | L-cystathionine + Water → L-homocysteine + Ammonium + Pyruvate | cytosol | 4.4.1.8 | 1182712.3.600_18.peg | -
AHC: Adenosylhomocysteinase | S-Adenosyl-L-homocysteine + Water ⇌ Adenosine + L-homocysteine | cytosol | 3.3.1.1 | A1YA_RS16870 | -
CYSTS: Cystathionine Beta-Synthase | L-homocysteine + L-serine → L-cystathionine + Water | cytosol | 4.2.1.22 | 1182712.3.4804_5.peg or 1182712.3.4810_5.peg | -
METS: Methionine Synthase | 5-Methyltetrahydrofolate + L-homocysteine → proton + L-methionine + 5,6,7,8-Tetrahydrofolate | cytosol | 2.1.1.13 | 1182712.3.1673.peg | -
METAT: Methionine Adenosyltransferase | ATP + Water + L-methionine → S-Adenosyl-L-methionine + hydrogenphosphate + Diphosphate | cytosol | 2.5.1.6 | A1YA_RS15060 or A1YA_RS21590 | -
5MTHCYST: Methyltransferase | 5 Methyltetrahydropteroyltri L glutamate + S-Adenosyl-L-homocysteine + proton ⇌ S-Adenosyl-L-methionine + Tetrahydropteroyltri L glutamate | cytosol | 2.1.1.- | A1YA_RS16940 or WP_000153955.1 | -
AMETCMT: S-adenosyl-L-methionine:(S)-coclaurine-N-methyltransferase | S-Adenosyl-L-methionine + (S)-Coclaurine ⇌ S-Adenosyl-L-homocysteine + proton + (S)-N-Methylcoclaurine | cytosol | - | WP_001286588.1 or A1YA_RS06150 | -
AHCYSNS_r: S-adenosylhomocysteine nucleosidase reversible | S-Adenosyl-L-homocysteine + Water ⇌ Adenine + S-Ribosyl-L-homocysteine | cytosol | 3.2.2.9 | A1YA_RS12580 and A1YA_RS12580 | -
RHCCE: S-ribosylhomocysteine cleavage enzyme | S-Ribosyl-L-homocysteine → 4,5-dihydroxy-2,3-pentanedione + L-homocysteine | cytosol | 4.4.1.21 | A1YA_RS22900 or WP_001130211.1 | -
MTHPTGHM: 5 methyltetrahydropteroyltriglutamate homocysteine S methyltransferase | 5 Methyltetrahydropteroyltri L glutamate + L-homocysteine → L-methionine + Tetrahydropteroyltri L glutamate | cytosol | 2.1.1.14 | 1182712.3.1464_18.peg | -
METGL: methionine g lyase | Water + L-methionine → 2-Oxobutanoate + Methanethiol + Ammonium | cytosol | 4.4.1.11 | A1YA_RS04385 | -
SHSL4r: O-succinylhomoserine lyase (elimination), reversible | Water + O-Succinyl-L-homoserine ⇌ 2-Oxobutanoate + proton + Ammonium + Succinate | cytosol | 4.2.99.9 | A1YA_RS16320 or WP_000197200.1 | -
METML: L-methionine methanethiol-lyase | L-methionine ⇌ 2-Aminobut-2-enoate + Methanethiol | cytosol | - | A1YA_RS04385 | -
METSOXR1r: L-methionine-S-oxide reductase, reversible | L-Methionine Sulfoxide + Reduced thioredoxin ⇌ Water + L-methionine + Oxidized thioredoxin | cytosol | 1.8.4.13, 1.8.4.14 | A1YA_RS14390 | -
CYSS3r: cysteine synthase (Thiosulfate) | O-Acetyl-L-serine + Reduced thioredoxin + thiosulfate(2-) ⇌ Acetate + L-cysteine + proton + Sulfite + Oxidized thioredoxin | cytosol | 2.5.1.47 | A1YA_RS01370 | -
CYSDS: Cysteine Desulfhydrase | L-cysteine + Water → Hydrogen sulfide + Ammonium + Pyruvate | cytosol | 4.4.1.1 | WP_000763935.1 or A1YA_RS21130 | -
CYSS: cysteine synthase | O-Acetyl-L-serine + Hydrogen sulfide → Acetate + L-cysteine + proton | cytosol | 2.5.1.47 | 1182712.3.4804_5.peg or 1182712.3.4810_5.peg | -
CYSTA: Cysteine Transaminase | 2-Oxoglutarate + L-cysteine ⇌ L-glutamate + 3-mercaptopyruvate | cytosol | 2.6.1.1, 2.6.1.3 | WP_000612051.1 | -
UNK3: 2-keto-4-methylthiobutyrate transamination | 2-keto-4-methylthiobutyrate + L-glutamate → 2-Oxoglutarate + L-methionine | cytosol | 2.6.1.5, 2.6.1.57 | A1YA_RS10290 | -
HMR_6515: 3-Mercaptopyruvate:Cyanide Sulfurtransferase | 3-mercaptopyruvate + Sulfite → Pyruvate + thiosulfate(2-) | cytosol | 2.8.1.2 | A1YA_RS09545 or WP_000951218.1 | -
SLBSL: 3-sulfolactate bisulfite-lyase | 3-Sulfolactate ⇌ proton + Pyruvate + Sulfite | cytosol | - | A1YA_RS05645 or WP_001237802.1 | -
MCLOR: 3-Mercaptolactate:NAD+ Oxidoreductase | 3-Mercaptolactate + Nicotinamide adenine dinucleotide ⇌ proton + 3-mercaptopyruvate + Nicotinamide adenine dinucleotide - reduced | cytosol | 1.1.1.27 | A1YA_RS18135 | -
MCPST: 3-Mercaptopyruvate Sulfurtransferase | hydrogen cyanide + 3-mercaptopyruvate → proton + Pyruvate + thiocyanate | cytosol | 2.8.1.2 | WP_000951218.1 or A1YA_RS09545 | -
METB1: O-Acetyl-L-homoserine succinate-lyase (adding cysteine) | O-Acetyl-L-homoserine + L-cysteine → Acetate + L-cystathionine + proton | cytosol | 2.5.1.48 | 1182712.3.1594.peg | -
AMTH3A3CPT: S-adenosyl-L-methionine:S-adenosyl-L-methionine 3-amino-3-carboxypropyltransferase | 3 S-Adenosyl-L-methionine ⇌ 3 5-Methylthioadenosine + 4 proton + Nicotianamine | cytosol | - | A1YA_RS01370 | -
RE3009C | Phosphoadenosine phosphosulfate + Reduced thioredoxin → 2 proton + adenosine 3,5-bismonophosphate(4-) + Sulfite + Oxidized thioredoxin | cytosol | - | (unknown gene and A1YA_RS22550) or (WP_000534662.1 or WP_000213028.1 or WP_000526507.1) | -
SERATi: Serine acetyltransferase (EC 2.3.1.30) | Acetyl-CoA + L-serine → O-Acetyl-L-serine + Coenzyme A | cytosol | 2.3.1.30 | 1182712.3.1225_1.peg or 1182712.3.2581_4.peg | -
r0060: L-Serine Ammonia-Lyase Ec:4.3.1.17 | L-serine → Ammonium + Pyruvate | cytosol | 4.3.1.17 | WP_000624295.1 or WP_000622122.1 or ((A1YA_RS22360 or A1YA_RS04890 or A1YA_RS20570) and (A1YA_RS22360 or A1YA_RS04890 or A1YA_RS20570)) | -